One subsystem of Escherichia_coli_O157:H7_str._Sakai_Metacyc (JunGeng/Microbiota-D3), a genome-scale metabolic model of Escherichia coli O157:H7 str. Sakai: 3 reactions and 5 genes.

- ATP + beta-D-fructofuranose → ADP + beta-D-fructofuranose 6-phosphate + H+ in the system. fructokinase;ATP:D-fructose 6-phosphotransferase;manno(fructo)kinase (EC 2.7.1.4), encoded by mak or ECs_3242.
- D-mannitol 1-phosphate + NAD+ ⇌ beta-D-fructofuranose 6-phosphate + NADH + H+ in the system. mannitol-1-phosphate 5-dehydrogenase (EC 1.1.1.17), encoded by mtlD. PMID 9309770.
- D-mannitol 1-phosphate + H2O → D-mannitol + phosphate in the system. mannitol-1-phosphatase;mannose-1-phosphate phosphatase (EC 3.1.3.22), encoded by yniC or yfbT.

Subsystem: mannitol cycle